One subsystem of Escherichia_29 (cgj-tang/MAMBO_MCMC_run), a genome-scale metabolic model of Escherichia coli MS 115-1: 10 reactions and 13 genes.
The model file names no subsystems; reactions are grouped by the subsystem or pathway that their identifiers have in BiGG, VMH, KEGG or MetaCyc, so a group may be only a fragment of its pathway.

- H2O + Serine phosphoethanolamine <-> L-Serine + H+ + Phosphoethanolamine in the cytosol_0. Serine-phosphoethanolamine ethanolaminephosphohydrolase (EC 3.1.4.13), encoded by fig|749537.3.peg.681.
- CTP + Phosphoethanolamine <-> PPi + CDPethanolamine in the cytosol_0. CTP:ethanolamine-phosphate cytidylyltransferase (EC 2.7.7.14), encoded by fig|749537.3.peg.4017.
- H2O + Glycerophosphocholine -> H+ + Glycerol-3-phosphate + Choline in the cytosol_0. sn-Glycero-3-phosphocholine glycerophosphohydrolase (EC 3.1.4.2, 3.1.4.46), encoded by (fig|749537.3.peg.1009) or (fig|749537.3.peg.2264).
- NADP + Glycerol-3-phosphate <-> NADPH + H+ + Glycerone-phosphate in the cytosol_0. sn-Glycerol-3-phosphate:NADP+ 2-oxidoreductase (EC 1.1.1.94), encoded by (fig|749537.3.peg.3347) or (fig|749537.3.peg.3347).
- NAD + Glycerol-3-phosphate <-> NADH + H+ + Glycerone-phosphate in the cytosol_0. sn-Glycerol-3-phosphate:NAD+ 2-oxidoreductase (EC 1.1.1.8, 1.1.1.94), encoded by (fig|749537.3.peg.3347) or (fig|749537.3.peg.3347).
- Glycerone-phosphate + Acyl-CoA <-> CoA + Acylglycerone phosphate in the cytosol_0. Acyl-CoA:glycerone-phosphate O-acyltransferase (EC 2.3.1.42), encoded by fig|749537.3.peg.555.
- FAD + H+ + Glycerol-3-phosphate <-> Glycerone-phosphate + FADH2 in the cytosol_0. sn-Glycerol-3-phosphate:(acceptor) 2-oxidoreductase (EC 1.1.5.3, 1.1.99.5), encoded by (fig|749537.3.peg.2261) or (fig|749537.3.peg.1034) or (fig|749537.3.peg.2262).
- Sterol + Lecithin <-> 2-Lysolecithin + Steryl ester in the cytosol_0. Phosphatidylcholine:sterol O-acyltransferase (EC 2.3.1.43), encoded by fig|749537.3.peg.3519.
- H2O + Glycerophosphoethanolamine -> H+ + Glycerol-3-phosphate + Aminoethanol in the cytosol_0. sn-Glycero-3-phosphoethanolamine glycerophosphohydrolase (EC 3.1.4.2, 3.1.4.46), encoded by (fig|749537.3.peg.1009) or (fig|749537.3.peg.2264).
- Aminoethanol -> NH3 + Acetaldehyde in the cytosol_0. ethanolamine ammonia lyase acetaldehyde forming (EC 4.3.1.7), encoded by (fig|749537.3.peg.4745) or (fig|749537.3.peg.4744) or (fig|749537.3.peg.1630).

Genes: fig|749537.3.peg.4745, fig|749537.3.peg.4744, fig|749537.3.peg.1630, fig|749537.3.peg.3347, fig|749537.3.peg.681, fig|749537.3.peg.1009, fig|749537.3.peg.2264, fig|749537.3.peg.3519, fig|749537.3.peg.4017, fig|749537.3.peg.555, fig|749537.3.peg.2261, fig|749537.3.peg.1034, fig|749537.3.peg.2262

Subsystem: Glycerophospholipid metabolism